1252 (emmaatlls/git_repository_emma): genome-scale metabolic model of an organism or community that the file does not name
File 1252.xml in the GitHub repository emmaatlls/git_repository_emma.

The model has 2322 reactions, 1581 metabolites and 918 genes. Metabolites by compartment: cytosol 1060, periplasm 268, extracellular space 253.
The model file names no subsystems; reactions are grouped by the subsystem or pathway that their identifiers have in BiGG, VMH, KEGG or MetaCyc, so a group may be only a fragment of its pathway.

Subsystems (reactions, genes):
- Reactions with no subsystem: 259, 13
- Transport, Inner Membrane: 185, 73
- Fatty Acid Metabolism: 134, 8
- Transport: 108, 55
- Cofactor and Prosthetic Group Biosynthesis: 105, 91
- Alternate Carbon Metabolism: 101, 93
- Glycerophospholipid metabolism: 97, 18
- Transport, Outer Membrane Porin: 90, 4
- PHAs Metabolism: 88, 3
- Nucleotide Salvage Pathway: 81, 60
- Transport, Outer Membrane: 76, 21
- Membrane Lipid Metabolism: 56, 25
- Cell Envelope Biosynthesis: 49, 39
- Inorganic Ion Transport and Metabolism: 46, 54
- Arginine and proline metabolism: 43, 31
- Murein Recycling: 30, 28
- Oxidative Phosphorylation: 27, 42
- Amino Acid Metabolism: 26, 5
- Valine, leucine, and isoleucine metabolism: 24, 20
- Transport, extracellular: 24, 15
- Purine and Pyrimidine Biosynthesis: 24, 29
- Glycolysis / Gluconeogenesis: 24, 27
- Methionine Metabolism: 21, 22
- Tyrosine, Tryptophan, and Phenylalanine Metabolism: 21, 22
- Cysteine Metabolism: 18, 32
- Histidine metabolism: 18, 16
- Threonine and Lysine Metabolism: 16, 23
- Transport, ABC system: 15, 4
- Transport, solvent extrusion: 15, 9
- Murein Biosynthesis: 15, 12
- Alternate Carbon and Nitrogen source, Dipeptide Metabolism: 14, 2
- Pyruvate metabolism: 13, 13
- Citric Acid Cycle: 13, 18
- Pentose phosphate pathway: 13, 14
- Butanoate metabolism: 12, 17
- Folate Metabolism: 11, 14
- Iron uptake and metabolism: 11, 11
- Amino acids and related molecules: 11, 8
- Xenobiotic tolerance: 11, 5
- Membrane Metabolism: 11, 1
- Lipopolysaccharide Biosynthesis / Recycling: 11, 2
- Lipids: 10, 6
- Nitrogen metabolism: 10, 10
- Carbohydrates and related molecules: 10, 6
- Lysine metabolism: 10, 5
- ATP-driven transport: 10, 3
- Glycine and Serine Metabolism: 10, 11
- Aromatic Compounds Degradation, B Ketoadipate pathway: 9, 10
- Aromatic Compound degradation: 9, 6
- Valine, leucine and isoleucine degradation: 9, 15
- Nucleotide Metabolism: 8, 4
- Anaplerotic Reactions: 8, 10
- Lysine biosynthesis: 7, 3
- Alanine and Aspartate Metabolism: 7, 8
- Glutamate metabolism: 7, 7
- Alternate Carbon, Levulinate Metabolism: 6, 3
- Fatty Acid Degradation: 6, 5
- Heavy Metal Tolerance: 6, 5
- Starch and sucrose metabolism: 6, 6
- Metabolite Repair: 6, 1
- Alternate Carbon and Nitrogen source, D Amino acids Metabolism: 5, 1
- Secondary transporters: 5, 5
- Cofactor and Prosthetic Group Metabolism: 5, 8
- Redox Metabolism: 5, 6
- Phenylalanine, tyrosine and tryptophan biosynthesis: 5, 4
- Alternate Carbon and Nitrogen source, Amines and Polyamines Metabolism: 5, 3
- Fatty acid activation: 5, 2
- Xylan Metabolism: 5, 4
- Tyrosine metabolism: 4, 6
- Lipid Metabolism: 4, 2
- Selenoamino acid metabolism: 4, 3
- Methylglyoxal Metabolism: 4, 12
- Exchange and demand reactions: 4, 0
- Pyrimidine metabolism: 4, 2
- Alternate Carbon, Ascorbate and Aldarate Metabolism: 3, 1
- Other Amino Acid Metabolism: 3, 3
- TCA cycle: 3, 4
- Glycine, serine and threonine metabolism: 3, 3
- Sulfur metabolism: 3, 5
- Folate biosynthesis: 3, 3
- Glyoxylate and dicarboxylate metabolism: 3, 5
- Fructose and mannose metabolism: 3, 5
- Phosphate and sulfur: 3, 1
- Glutathione metabolism: 3, 3
- Vitamins and Cofactor Biosynthesis: 3, 1
- Inorganic polyphosphates metabolism: 3, 2
- Central Metabolism: 3, 6
- Fatty acid synthesis: 3, 2
- Mannan Metabolism: 3, 1
- NAD Metabolism: 3, 2
- Nucleotides: 2, 3
- Glycerolipid metabolism: 2, 5
- Tryptophan metabolism: 2, 3
- Propanoate metabolism: 2, 2
- ROS Detoxification: 2, 5
- Oxidoreduction of electron transfer metabolites: 2, 2
- Aromatic Compounds Degradation, Phenylacetyl CoA Catabolom: 2, 1
- Glyoxylate Metabolism: 2, 1
- Phenylacetyl-CoA pathway: 2, 4
- Pyrimidine catabolism: 2, 1
- Riboflavin metabolism: 2, 2
- Membrane bioenergetics: 2, 1
- Lysine degradation: 2, 1
- Glucan Metabolism: 2, 3
- Polyprenyl Metabolism: 2, 1
- Channel-type facilitator: 2, 2
- Biomass and maintenance functions: 2, 1
- Vitamin B6 metabolism: 2, 1
- Phenylalanine metabolism: 2, 1
- Nucleotides and nucleic acids: 2, 3
- Aminosugar metabolism: 2, 1
- Cell Wall/Membrane/Envelope Metabolism: 2, 2
- 1 2 Propanediol Catabolism: 1, 0
- Pantothenate and CoA biosynthesis: 1, 1
- Benzoate degradation: 1, 1
- Urea cycle and metabolism of amino groups: 1, 3
- Cofactor and Prosthetic Group Biosynthesis, Thiamine Metabolism: 1, 0
- Amino acid metabolism: Valine, Leucine and Isoleucine biosynthesis: 1, 2
- Vitamins & Cofactor Biosynthesis: 1, 1
- Alternate Carbon, Butanediol Metabolism: 1, 2
- Purine metabolism: 1, 1
- Coenzymes and prosthetic groups: 1, 1
- Purine metabolism (De novo): 1, 2
- Carbohydrate Metabolism: 1, 1
- Ubiquinone Biosynthesis: 1, 1
- Cofactor and Prosthetic Group Biosynthesis, Pantothenate and CoA Biosynthesis: 1, 1
- Cell Envelope Biosynthesis, Cellulose Metabolism: 1, 1
- Fatty acid biosynthesis: 1, 0
- Formaldehyde Metabolism: 1, 1
- Methane metabolism: 1, 2
- PEP-dependent transporter: 1, 0
- Glycolysis: 1, 1
- Galactose metabolism: 1, 1
- One carbon pool by folate: 1, 1
- Putative Transporters: 1, 0
- Photorespiration/Glyoxylate Degredation: 1, 1
- Calvin cycle/Pentose phosphate pathway: 1, 1
- Sulfite metabolism: 1, 0
- Citrate cycle (TCA cycle): 1, 1
- Fatty acid elongation: 1, 3
- Laminarine Metabolism: 1, 2
- Alternate Carbon: 1, 0
- Inositol phosphate metabolism: 1, 1
- Nicotinate and nicotinamide metabolism: 1, 1
- Other: 1, 0
- NO3 transport: 1, 1
- Stickland Reaction: 1, 0
- D-Arginine and D-ornithine metabolism: 1, 0
- Porphyrin and chlorophyll metabolism: 1, 1
- Aromatic Compounds Degradation, Homogentisate pathway: 1, 1
- Transport of unknown mechanism: 1, 0
- Energy Production and Conversion: 1, 1
- Amino acid metabolism: Proline and Arginine metabolism: 1, 1
- Translation: 1, 1
- Pyridoxine Metabolism: 1, 1
- Pentose and glucuronate interconversions: 1, 0
- Glycogen and sucrose metabolism: 1, 0

Biomass reaction Biomass reaction: 0.000223 10-Formyltetrahydrofolate [cytosol] + 0.513689 L-Alanine [cytosol] + 0.000223 S-Adenosyl-L-methionine [cytosol] + 0.295792 L-Arginine [cytosol] + 0.241055 L-Asparagine [cytosol] + 0.241055 L-Aspartate [cytosol] + 54.1248 ATP [cytosol] + 0.005205 Calcium [cytosol] + 0.005205 Chloride [cytosol] + 0.000576 Coenzyme A [cytosol] + 0.0001 Co2+ [cytosol] + 0.133508 CTP [cytosol] + 0.000709 Copper [cytosol] + 0.09158 L-Cysteine [cytosol] + 0.026166 DATP [cytosol] + 0.027017 DCTP [cytosol] + 0.027017 DGTP [cytosol] + 0.026166 DTTP [cytosol] + 0.000223 Flavin adenine dinucleotide oxidized [cytosol] + 0.006715 Fe2+ [cytosol] + 0.007808 Iron (Fe3+) [cytosol] + 0.26316 L-Glutamine [cytosol] + 0.26316 L-Glutamate [cytosol] + 0.612638 Glycine [cytosol] + 0.215096 GTP [cytosol] + 48.6015 H2O [cytosol] + 0.094738 L-Histidine [cytosol] + 0.290529 L-Isoleucine [cytosol] + 0.195193 Potassium [cytosol] + 0.019456 KDO(2)-lipid IV(A) [periplasm] + 0.450531 L-Leucine [cytosol] + 0.343161 L-Lysine [cytosol] + 0.153686 L-Methionine [cytosol] + 0.008675 Magnesium [cytosol] + 0.000223 5,10-Methylenetetrahydrofolate [cytosol] + 0.000691 Manganese [cytosol] + 0.0001 Menaquinol 8 [cytosol] + 0.013894 Two disacharide linked murein units, pentapeptide crosslinked tetrapeptide (A2pm->D-ala) (middle of chain) [periplasm] + 0.001831 Nicotinamide adenine dinucleotide [cytosol] + 0.000447 Nicotinamide adenine dinucleotide phosphate [cytosol] + 0.017868 Phosphatidylethanolamine (dihexadecanoyl, n-C16:0) [cytosol] + 0.045946 Phosphatidylethanolamine (dihexadecanoyl, n-C16:0) [periplasm] + 0.054154 Phosphatidylethanolamine (dihexadec-9enoyl, n-C16:1) [cytosol] + 0.02106 Phosphatidylethanolamine (dihexadec-9enoyl, n-C16:1) [periplasm] + 0.185265 L-Phenylalanine [cytosol] + 0.000223 Protoheme [cytosol] + 0.221055 L-Proline [cytosol] + 0.000223 Pyridoxal 5'-phosphate [cytosol] + 0.000223 Riboflavin C17H20N4O6 [cytosol] + 0.215792 L-Serine [cytosol] + 0.000223 Siroheme [cytosol] + 0.004338 Sulfate [cytosol] + 0.000223 5,6,7,8-Tetrahydrofolate [cytosol] + 0.000223 Thiamine diphosphate [cytosol] + 0.253687 L-Threonine [cytosol] + 0.056843 L-Tryptophan [cytosol] + 0.137896 L-Tyrosine [cytosol] + 0.144104 UTP [cytosol] + 0.423162 L-Valine [cytosol] + 0.000341 Zinc [cytosol] => 53.95 ADP [cytosol] + 53.95 H+ [cytosol] + 53.9457 Phosphate [cytosol] + 0.773903 Diphosphate [cytosol]